One subsystem of KBase model GCF_001262015.1, a genome-scale metabolic model of Prevotella fusca JCM 17724: 13 reactions and 9 genes.
The model file names no subsystems; reactions are grouped by the subsystem or pathway that their identifiers have in BiGG, VMH, KEGG or MetaCyc, so a group may be only a fragment of its pathway.

reaction | equation | compartment | EC | gene rule | PMID
dimethyallyl diphosphate:NADP+ oxidoreductase | NADPH + H+ + 1-Hydroxy-2-methyl-2-butenyl 4-diphosphate → H2O + NADP + DMAPP | cytosol | 1.17.1.2 | ADJ77_RS08160 | -
Dimethylallyl-diphosphate:isopentenyl-diphosphate | Isopentenyldiphosphate + DMAPP → PPi + H+ + Geranyldiphosphate | cytosol | 2.5.1.1 | ADJ77_RS07735 | -
Geranyl-diphosphate:isopentenyl-diphosphate geranyltrans-transferase | Isopentenyldiphosphate + Geranyldiphosphate → PPi + H+ + Farnesyldiphosphate | cytosol | 2.5.1.10 | ADJ77_RS07735 | -
trans,trans-Farnesyl-diphosphate:isopentenyl-diphosphate farnesyltranstransferase | Isopentenyldiphosphate + Farnesyldiphosphate → PPi + H+ + Geranylgeranyl diphosphate | cytosol | 2.5.1.29 | ADJ77_RS07735 | -
Undecaprenyl diphosphate synthase | 8 Isopentenyldiphosphate + Farnesyldiphosphate ⇌ 8 PPi + 8 H+ + Bactoprenyl diphosphate | cytosol | 2.5.1.31 | ADJ77_RS06320 and ADJ77_RS06615 | -
(2E,6E)-farnesyl-diphosphate:isopentenyl-diphosphate farnesyltranstransferase (adding 3 isopentenyl units) | 3 Isopentenyldiphosphate + Farnesyldiphosphate → 3 PPi + 3 H+ + all-trans-Hexaprenyl diphosphate | cytosol | 2.5.1.83 | - | -
1-Deoxy-D-xylulose-5-phosphate isomeroreductase | NADP + 2-C-methyl-D-erythritol4-phosphate ⇌ NADPH + H+ + 1-deoxy-D-xylulose5-phosphate | cytosol | 1.1.1.267 | ADJ77_RS05115 | -
1-hydroxy-2-methyl-2-(E)-butenyl 4-diphosphate reductase (dmpp) | NADH + H+ + 1-Hydroxy-2-methyl-2-butenyl 4-diphosphate → H2O + NAD + DMAPP | cytosol | 1.17.1.2 | ADJ77_RS08160 | -
isopentenyl-diphosphate:NAD+ oxidoreductase | NADH + H+ + 1-Hydroxy-2-methyl-2-butenyl 4-diphosphate → H2O + NAD + Isopentenyldiphosphate | cytosol | 1.17.1.2 | ADJ77_RS08160 | -
CTP: 2-C-Methyl-D-erythritol 4-phosphate cytidylyltransferase | CTP + 2-C-methyl-D-erythritol4-phosphate ⇌ PPi + 4--cytidine5-diphospho-2-C-methyl-D-erythritol | cytosol | 2.7.7.60 | ADJ77_RS05645 and ADJ77_RS05210 | -
ATP:4-(Cytidine 5'-diphospho)-2-C-methyl-D-erythritol 2-phosphotransferase | ATP + 4--cytidine5-diphospho-2-C-methyl-D-erythritol ⇌ ADP + H+ + 2-phospho-4--cytidine5-diphospho-2-C-methyl-D-erythritol | cytosol | 2.7.1.148 | ADJ77_RS09040 | -
2-Phospho-4-(cytidine 5'-diphospho)-2-C-methyl-D-erythritol CMP-lyase (cyclizing) | 2-phospho-4--cytidine5-diphospho-2-C-methyl-D-erythritol ⇌ CMP + 2-C-methyl-D-erythritol2-4-cyclodiphosphate | cytosol | 4.6.1.12 | ADJ77_RS01300 | -
isopentenyl-diphosphate:NAD(P)+ oxidoreductase | NADPH + H+ + 1-Hydroxy-2-methyl-2-butenyl 4-diphosphate → H2O + NADP + Isopentenyldiphosphate | cytosol | 1.17.1.2 | ADJ77_RS08160 | -

Genes: ADJ77_RS08160, ADJ77_RS07735, ADJ77_RS05115, ADJ77_RS01300, ADJ77_RS09040, ADJ77_RS05645, ADJ77_RS05210, ADJ77_RS06320, ADJ77_RS06615

Subsystem: Terpenoid backbone biosynthesis